One subsystem of metacyc_16_0_correct_with_REVERSE (sthiele/pyasp), a genome-scale metabolic model of an organism or community that the file does not name: 6 reactions.
The model file names no subsystems; reactions are grouped by the subsystem or pathway that their identifiers have in BiGG, VMH, KEGG or MetaCyc, so a group may be only a fragment of its pathway.

1. L-Dopachrome:oxygen oxidoreductase
   H+: H + L-dopachrome: C9H6NO4 → 5,6-dihydroxyindole: C8H7NO2 + CO2: CO2  (CCO-CYTOSOL)

2. RXN-11404
   2 H+: H + 5,6-dihydroxyindole: C8H7NO2 + oxygen: O2 → indole-5,6-quinone: C8H5NO2 + 2 H2O: H2O  (CCO-CYTOSOL)

3. RXN-11408
   indole-5,6-quinone: C8H5NO2 + indole-5,6-quinone-2-carboxylate: C9H4NO4 → melanochrome:  (CCO-CYTOSOL)

4. RXN-11444
   melanochrome: → eumelanin:  (CCO-CYTOSOL)

5. L-Dopachrome delta7-delta2-isomerase
   L-dopachrome: C9H6NO4 → 5,6-dihydroxyindole-2-carboxylate: C9H6NO4  (CCO-CYTOSOL)

6. RXN-11406
   2 H+: H + 5,6-dihydroxyindole-2-carboxylate: C9H6NO4 + oxygen: O2 → indole-5,6-quinone-2-carboxylate: C9H4NO4 + 2 H2O: H2O  (CCO-CYTOSOL)

Subsystem: eumelanin biosynthesis